bsubtilis (hollowjellyfish0405/GEM-Analysis-gapseq-AlphaGEM-Zebrafish): photorespiration II
Organism: an organism or community that the file does not name
6 reactions and 5 genes.

reaction | equation | compartment | EC | gene rule | PMID
rxn00512_c0: Glycolate:NAD+ oxidoreductase | NAD + Glycolate => H+ + Glyoxalate + NADH | cytosol | 1.1.1.29 | sp_O32264_O32264 or sp_P35136_P35136 | -
rxn01011_c0: D-Glycerate:NAD+ 2-oxidoreductase | NAD + Glycerate <=> H+ + NADH + Hydroxypyruvate | cytosol | 1.1.1.29 | sp_O32264_O32264 or sp_P35136_P35136 | -
rxn08647_c0: ATP:(R)-glycerate 2-phosphotransferase | ATP + Glycerate => H+ + ADP + 2-Phospho-D-glycerate | cytosol | 2.7.1.165 | sp_P42100_P42100 | -
rxn01106_c0: 2-Phospho-D-glycerate 2,3-phosphomutase | 2-Phospho-D-glycerate <=> 3-Phosphoglycerate | cytosol | 5.4.2.12 | sp_P39773_P39773 | -
rxn00692_c0: 5,10-Methylenetetrahydrofolate:glycine hydroxymethyltransferase | H2O + Glycine + 5-10-Methylenetetrahydrofolate <=> L-Serine + Tetrahydrofolate | cytosol | 2.1.2.1 | sp_P39148_P39148 | -
rxn15964_c0: 5,10-methylenetetrahydromethanopterin:glycine hydroxymethyltransferase | L-Serine + H4MPT => H2O + Glycine + 5,10-Methylenetetrahydromethanopterin | cytosol | 2.1.2.1 | sp_P39148_P39148 | - Closed in the default model.